One subsystem of Model Exported from COBRA Toolbox (hongzhonglu/yeast_GEM_multi_omics_analysis), a genome-scale metabolic model of Saccharomyces cerevisiae S288C: 78 reactions.

reaction | equation | compartment | EC | gene rule | PMID
laurate transport, ER membrane-lipid particle | laurate (s_2832) <-> laurate (s_2841) | cytoplasm | - | - | -
myristate transport, ER membrane-lipid particle | myristate (s_2835) <-> myristate (s_2844) | cytoplasm | - | - | -
lignoceric acid transport, ER membrane-lipid particle | lignoceric acid (s_2869) <-> lignoceric acid (s_2873) | cytoplasm | - | - | -
cerotic acid transport, ER membrane-lipid particle | cerotic acid (s_2870) <-> cerotic acid (s_2875) | cytoplasm | - | - | -
TAG (1-16:0, 2-16:1, 3-16:0) transport, ER membrane-lipid particle | triglyceride (1-16:0, 2-16:1, 3-16:0) (s_3011) <-> triglyceride (1-16:0, 2-16:1, 3-16:0) (s_3044) | cytoplasm | - | - | -
TAG (1-16:0, 2-16:1, 3-16:1) transport, ER membrane-lipid particle | triglyceride (1-16:0, 2-16:1, 3-16:1) (s_3019) <-> triglyceride (1-16:0, 2-16:1, 3-16:1) (s_3059) | cytoplasm | - | - | -
TAG (1-16:0, 2-16:1, 3-18:0) transport, ER membrane-lipid particle | triglyceride (1-16:0, 2-16:1, 3-18:0) (s_3027) <-> triglyceride (1-16:0, 2-16:1, 3-18:0) (s_3067) | cytoplasm | - | - | -
TAG (1-16:0, 2-16:1, 3-18:1) transport, ER membrane-lipid particle | triglyceride (1-16:0, 2-16:1, 3-18:1) (s_3035) <-> triglyceride (1-16:0, 2-16:1, 3-18:1) (s_3075) | cytoplasm | - | - | -
TAG (1-16:1, 2-16:1, 3-16:0) transport, ER membrane-lipid particle | triglyceride (1-16:1, 2-16:1, 3-16:0) (s_3013) <-> triglyceride (1-16:1, 2-16:1, 3-16:0) (s_3048) | cytoplasm | - | - | -
TAG (1-16:1, 2-16:1, 3-16:1) transport, ER membrane-lipid particle | triglyceride (1-16:1, 2-16:1, 3-16:1) (s_3021) <-> triglyceride (1-16:1, 2-16:1, 3-16:1) (s_3061) | cytoplasm | - | - | -
TAG (1-16:1, 2-16:1, 3-18:0) transport, ER membrane-lipid particle | triglyceride (1-16:1, 2-16:1, 3-18:0) (s_3029) <-> triglyceride (1-16:1, 2-16:1, 3-18:0) (s_3069) | cytoplasm | - | - | -
TAG (1-16:1, 2-16:1, 3-18:1) transport, ER membrane-lipid particle | triglyceride (1-16:1, 2-16:1, 3-18:1) (s_3037) <-> triglyceride (1-16:1, 2-16:1, 3-18:1) (s_3077) | cytoplasm | - | - | -
TAG (1-18:0, 2-16:1, 3-16:0) transport, ER membrane-lipid particle | triglyceride (1-18:0, 2-16:1, 3-16:0) (s_3015) <-> triglyceride (1-18:0, 2-16:1, 3-16:0) (s_3052) | cytoplasm | - | - | -
TAG (1-18:0, 2-16:1, 3-16:1) transport, ER membrane-lipid particle | triglyceride (1-18:0, 2-16:1, 3-16:1) (s_3023) <-> triglyceride (1-18:0, 2-16:1, 3-16:1) (s_3063) | cytoplasm | - | - | -
TAG (1-18:0, 2-16:1, 3-18:0) transport, ER membrane-lipid particle | triglyceride (1-18:0, 2-16:1, 3-18:0) (s_3031) <-> triglyceride (1-18:0, 2-16:1, 3-18:0) (s_3071) | cytoplasm | - | - | -
TAG (1-18:0, 2-16:1, 3-18:1) transport, ER membrane-lipid particle | triglyceride (1-18:0, 2-16:1, 3-18:1) (s_3039) <-> triglyceride (1-18:0, 2-16:1, 3-18:1) (s_3079) | cytoplasm | - | - | -
TAG (1-18:1, 2-16:1, 3-16:0) transport, ER membrane-lipid particle | triglyceride (1-18:1, 2-16:1, 3-16:0) (s_3017) <-> triglyceride (1-18:1, 2-16:1, 3-16:0) (s_3056) | cytoplasm | - | - | -
TAG (1-18:1, 2-16:1, 3-16:1) transport, ER membrane-lipid particle | triglyceride (1-18:1, 2-16:1, 3-16:1) (s_3025) <-> triglyceride (1-18:1, 2-16:1, 3-16:1) (s_3065) | cytoplasm | - | - | -
TAG (1-18:1, 2-16:1, 3-18:0) transport, ER membrane-lipid particle | triglyceride (1-18:1, 2-16:1, 3-18:0) (s_3033) <-> triglyceride (1-18:1, 2-16:1, 3-18:0) (s_3073) | cytoplasm | - | - | -
TAG (1-18:1, 2-16:1, 3-18:1) transport, ER membrane-lipid particle | triglyceride (1-18:1, 2-16:1, 3-18:1) (s_3041) <-> triglyceride (1-18:1, 2-16:1, 3-18:1) (s_3081) | cytoplasm | - | - | -
TAG (1-16:0, 2-18:1, 3-16:0) transport, ER membrane-lipid particle | triglyceride (1-16:0, 2-18:1, 3-16:0) (s_3012) <-> triglyceride (1-16:0, 2-18:1, 3-16:0) (s_3046) | cytoplasm | - | - | -
TAG (1-16:0, 2-18:1, 3-16:1) transport, ER membrane-lipid particle | triglyceride (1-16:0, 2-18:1, 3-16:1) (s_3020) <-> triglyceride (1-16:0, 2-18:1, 3-16:1) (s_3060) | cytoplasm | - | - | -
TAG (1-16:0, 2-18:1, 3-18:0) transport, ER membrane-lipid particle | triglyceride (1-16:0, 2-18:1, 3-18:0) (s_3028) <-> triglyceride (1-16:0, 2-18:1, 3-18:0) (s_3068) | cytoplasm | - | - | -
TAG (1-16:0, 2-18:1, 3-18:1) transport, ER membrane-lipid particle | triglyceride (1-16:0, 2-18:1, 3-18:1) (s_3036) <-> triglyceride (1-16:0, 2-18:1, 3-18:1) (s_3076) | cytoplasm | - | - | -
TAG (1-16:1, 2-18:1, 3-16:0) transport, ER membrane-lipid particle | triglyceride (1-16:1, 2-18:1, 3-16:0) (s_3014) <-> triglyceride (1-16:1, 2-18:1, 3-16:0) (s_3050) | cytoplasm | - | - | -
TAG (1-16:1, 2-18:1, 3-16:1) transport, ER membrane-lipid particle | triglyceride (1-16:1, 2-18:1, 3-16:1) (s_3022) <-> triglyceride (1-16:1, 2-18:1, 3-16:1) (s_3062) | cytoplasm | - | - | -
TAG (1-16:1, 2-18:1, 3-18:0) transport, ER membrane-lipid particle | triglyceride (1-16:1, 2-18:1, 3-18:0) (s_3030) <-> triglyceride (1-16:1, 2-18:1, 3-18:0) (s_3070) | cytoplasm | - | - | -
TAG (1-16:1, 2-18:1, 3-18:1) transport, ER membrane-lipid particle | triglyceride (1-16:1, 2-18:1, 3-18:1) (s_3038) <-> triglyceride (1-16:1, 2-18:1, 3-18:1) (s_3078) | cytoplasm | - | - | -
TAG (1-18:0, 2-18:1, 3-16:0) transport, ER membrane-lipid particle | triglyceride (1-18:0, 2-18:1, 3-16:0) (s_3016) <-> triglyceride (1-18:0, 2-18:1, 3-16:0) (s_3054) | cytoplasm | - | - | -
TAG (1-18:0, 2-18:1, 3-16:1) transport, ER membrane-lipid particle | triglyceride (1-18:0, 2-18:1, 3-16:1) (s_3024) <-> triglyceride (1-18:0, 2-18:1, 3-16:1) (s_3064) | cytoplasm | - | - | -
TAG (1-18:0, 2-18:1, 3-18:0) transport, ER membrane-lipid particle | triglyceride (1-18:0, 2-18:1, 3-18:0) (s_3032) <-> triglyceride (1-18:0, 2-18:1, 3-18:0) (s_3072) | cytoplasm | - | - | -
TAG (1-18:0, 2-18:1, 3-18:1) transport, ER membrane-lipid particle | triglyceride (1-18:0, 2-18:1, 3-18:1) (s_3040) <-> triglyceride (1-18:0, 2-18:1, 3-18:1) (s_3080) | cytoplasm | - | - | -
TAG (1-18:1, 2-18:1, 3-16:0) transport, ER membrane-lipid particle | triglyceride (1-18:1, 2-18:1, 3-16:0) (s_3018) <-> triglyceride (1-18:1, 2-18:1, 3-16:0) (s_3058) | cytoplasm | - | - | -
TAG (1-18:1, 2-18:1, 3-16:1) transport, ER membrane-lipid particle | triglyceride (1-18:1, 2-18:1, 3-16:1) (s_3026) <-> triglyceride (1-18:1, 2-18:1, 3-16:1) (s_3066) | cytoplasm | - | - | -
TAG (1-18:1, 2-18:1, 3-18:0) transport, ER membrane-lipid particle | triglyceride (1-18:1, 2-18:1, 3-18:0) (s_3034) <-> triglyceride (1-18:1, 2-18:1, 3-18:0) (s_3074) | cytoplasm | - | - | -
TAG (1-18:1, 2-18:1, 3-18:1) transport, ER membrane-lipid particle | triglyceride (1-18:1, 2-18:1, 3-18:1) (s_3042) <-> triglyceride (1-18:1, 2-18:1, 3-18:1) (s_3082) | cytoplasm | - | - | -
episterol transport, ER membrane-lipid particle | episterol (s_3432) <-> episterol (s_3660) | cytoplasm | - | - | -
fecosterol transport, ER membrane-lipid particle | fecosterol (s_3435) <-> fecosterol (s_0703) | cytoplasm | - | - | -
lanosterol transport, ER membrane-lipid particle | lanosterol (s_3438) <-> lanosterol (s_3665) | cytoplasm | - | - | -
zymosterol transport, ER membrane-lipid particle | zymosterol (s_3444) <-> zymosterol (s_1572) | cytoplasm | - | - | -
ergosteryl palmitoleate transport, ER membrane-lipid particle | ergosteryl palmitoleate (s_3443) <-> ergosteryl palmitoleate (s_3656) | cytoplasm | - | - | -
ergosteryl oleate transport, ER membrane-lipid particle | ergosteryl oleate (s_3442) <-> ergosteryl oleate (s_3658) | cytoplasm | - | - | -
episteryl palmitoleate transport, ER membrane-lipid particle | episteryl palmitoleate (s_3434) <-> episteryl palmitoleate (s_3659) | cytoplasm | - | - | -
episteryl oleate transport, ER membrane-lipid particle | episteryl oleate (s_3433) <-> episteryl oleate (s_3661) | cytoplasm | - | - | -
fecosteryl palmitoleate transport, ER membrane-lipid particle | fecosteryl palmitoleate (s_3437) <-> fecosteryl palmitoleate (s_3662) | cytoplasm | - | - | -
fecosteryl oleate transport, ER membrane-lipid particle | fecosteryl oleate (s_3436) <-> fecosteryl oleate (s_3663) | cytoplasm | - | - | -
lanosteryl palmitoleate transport, ER membrane-lipid particle | lanosteryl palmitoleate (s_3440) <-> lanosteryl palmitoleate (s_3664) | cytoplasm | - | - | -
lanosteryl oleate transport, ER membrane-lipid particle | lanosteryl oleate (s_3439) <-> lanosteryl oleate (s_3666) | cytoplasm | - | - | -
zymosteryl palmitoleate transport, ER membrane-lipid particle | zymosteryl palmitoleate (s_3446) <-> zymosteryl palmitoleate (s_3667) | cytoplasm | - | - | -
zymosteryl oleate transport, ER membrane-lipid particle | zymosteryl oleate (s_3445) <-> zymosteryl oleate (s_3668) | cytoplasm | - | - | -
phosphatidylcholine (1-16:0, 2-16:1) transport, ER membrane-lipid particle | phosphatidylcholine (1-16:0, 2-16:1) (s_3207) <-> phosphatidylcholine (1-16:0, 2-16:1) (s_3693) | cytoplasm | - | - | -
phosphatidylcholine (1-16:1, 2-16:1) transport, ER membrane-lipid particle | phosphatidylcholine (1-16:1, 2-16:1) (s_3208) <-> phosphatidylcholine (1-16:1, 2-16:1) (s_3695) | cytoplasm | - | - | -
phosphatidylcholine (1-18:0, 2-16:1) transport, ER membrane-lipid particle | phosphatidylcholine (1-18:0, 2-16:1) (s_3209) <-> phosphatidylcholine (1-18:0, 2-16:1) (s_3697) | cytoplasm | - | - | -
phosphatidylcholine (1-18:1, 2-16:1) transport, ER membrane-lipid particle | phosphatidylcholine (1-18:1, 2-16:1) (s_3210) <-> phosphatidylcholine (1-18:1, 2-16:1) (s_3699) | cytoplasm | - | - | -
phosphatidylcholine (1-16:0, 2-18:1) transport, ER membrane-lipid particle | phosphatidylcholine (1-16:0, 2-18:1) (s_3211) <-> phosphatidylcholine (1-16:0, 2-18:1) (s_3701) | cytoplasm | - | - | -
phosphatidylcholine (1-16:1, 2-18:1) transport, ER membrane-lipid particle | phosphatidylcholine (1-16:1, 2-18:1) (s_3212) <-> phosphatidylcholine (1-16:1, 2-18:1) (s_3702) | cytoplasm | - | - | -
phosphatidylcholine (1-18:0, 2-18:1) transport, ER membrane-lipid particle | phosphatidylcholine (1-18:0, 2-18:1) (s_3213) <-> phosphatidylcholine (1-18:0, 2-18:1) (s_3703) | cytoplasm | - | - | -
phosphatidylcholine (1-18:1, 2-18:1) transport, ER membrane-lipid particle | phosphatidylcholine (1-18:1, 2-18:1) (s_3214) <-> phosphatidylcholine (1-18:1, 2-18:1) (s_3704) | cytoplasm | - | - | -
phosphatidylethanolamine (1-16:0, 2-16:1) transport, ER membrane-lipid particle | phosphatidylethanolamine (1-16:0, 2-16:1) (s_3181) <-> phosphatidylethanolamine (1-16:0, 2-16:1) (s_3705) | cytoplasm | - | - | -
phosphatidylethanolamine (1-16:1, 2-16:1) transport, ER membrane-lipid particle | phosphatidylethanolamine (1-16:1, 2-16:1) (s_3185) <-> phosphatidylethanolamine (1-16:1, 2-16:1) (s_3706) | cytoplasm | - | - | -
phosphatidylethanolamine (1-18:0, 2-16:1) transport, ER membrane-lipid particle | phosphatidylethanolamine (1-18:0, 2-16:1) (s_3187) <-> phosphatidylethanolamine (1-18:0, 2-16:1) (s_3707) | cytoplasm | - | - | -
phosphatidylethanolamine (1-18:1, 2-16:1) transport, ER membrane-lipid particle | phosphatidylethanolamine (1-18:1, 2-16:1) (s_3189) <-> phosphatidylethanolamine (1-18:1, 2-16:1) (s_3708) | cytoplasm | - | - | -
phosphatidylethanolamine (1-16:0, 2-18:1) transport, ER membrane-lipid particle | phosphatidylethanolamine (1-16:0, 2-18:1) (s_3191) <-> phosphatidylethanolamine (1-16:0, 2-18:1) (s_3686) | cytoplasm | - | - | -
phosphatidylethanolamine (1-16:1, 2-18:1) transport, ER membrane-lipid particle | phosphatidylethanolamine (1-16:1, 2-18:1) (s_3193) <-> phosphatidylethanolamine (1-16:1, 2-18:1) (s_3688) | cytoplasm | - | - | -
phosphatidylethanolamine (1-18:0, 2-18:1) transport, ER membrane-lipid particle | phosphatidylethanolamine (1-18:0, 2-18:1) (s_3195) <-> phosphatidylethanolamine (1-18:0, 2-18:1) (s_3690) | cytoplasm | - | - | -
phosphatidylethanolamine (1-18:1, 2-18:1) transport, ER membrane-lipid particle | phosphatidylethanolamine (1-18:1, 2-18:1) (s_3197) <-> phosphatidylethanolamine (1-18:1, 2-18:1) (s_3692) | cytoplasm | - | - | -
1-acylglycerophosphocholine (16:0) transport, ER membrane-lipid particle | 1-acylglycerophosphocholine (16:0) (s_3428) <-> 1-acylglycerophosphocholine (16:0) (s_3694) | cytoplasm | - | - | -
1-acylglycerophosphocholine (16:1) transport, ER membrane-lipid particle | 1-acylglycerophosphocholine (16:1) (s_3429) <-> 1-acylglycerophosphocholine (16:1) (s_3696) | cytoplasm | - | - | -
1-acylglycerophosphocholine (18:0) transport, ER membrane-lipid particle | 1-acylglycerophosphocholine (18:0) (s_3430) <-> 1-acylglycerophosphocholine (18:0) (s_3698) | cytoplasm | - | - | -
1-acylglycerophosphocholine (18:1) transport, ER membrane-lipid particle | 1-acylglycerophosphocholine (18:1) (s_3431) <-> 1-acylglycerophosphocholine (18:1) (s_3700) | cytoplasm | - | - | -
1-acylglycerophosphoethanolamine (16:0) transport, ER membrane-lipid particle | 1-acylglycerophosphoethanolamine (16:0) (s_3424) <-> 1-acylglycerophosphoethanolamine (16:0) (s_3685) | cytoplasm | - | - | -
1-acylglycerophosphoethanolamine (16:1) transport, ER membrane-lipid particle | 1-acylglycerophosphoethanolamine (16:1) (s_3425) <-> 1-acylglycerophosphoethanolamine (16:1) (s_3687) | cytoplasm | - | - | -
1-acylglycerophosphoethanolamine (18:0) transport, ER membrane-lipid particle | 1-acylglycerophosphoethanolamine (18:0) (s_3426) <-> 1-acylglycerophosphoethanolamine (18:0) (s_3689) | cytoplasm | - | - | -
1-acylglycerophosphoethanolamine (18:1) transport, ER membrane-lipid particle | 1-acylglycerophosphoethanolamine (18:1) (s_3427) <-> 1-acylglycerophosphoethanolamine (18:1) (s_3691) | cytoplasm | - | - | -
phosphatidate (1-16:0, 2-18:1) transport, lipid particle-ER membrane | phosphatidate (1-16:0, 2-18:1) (s_2962) <-> phosphatidate (1-16:0, 2-18:1) (s_2955) | cytoplasm | - | - | -
phosphatidate (1-16:1, 2-18:1) transport, lipid particle-ER membrane | phosphatidate (1-16:1, 2-18:1) (s_2963) <-> phosphatidate (1-16:1, 2-18:1) (s_2957) | cytoplasm | - | - | -
phosphatidate (1-18:0, 2-18:1) transport, lipid particle-ER membrane | phosphatidate (1-18:0, 2-18:1) (s_2964) <-> phosphatidate (1-18:0, 2-18:1) (s_2959) | cytoplasm | - | - | -
phosphatidate (1-18:1, 2-18:1) transport, lipid particle-ER membrane | phosphatidate (1-18:1, 2-18:1) (s_2965) <-> phosphatidate (1-18:1, 2-18:1) (s_2961) | cytoplasm | - | - | -

Subsystem: Transport [erm, lp]